One subsystem of Path2Models BMID000000140897, a genome-scale metabolic model of Staphylococcus aureus subsp. aureus USA300_FPR3757: 3 reactions and 4 genes.
The model assigns no subsystems; reactions are grouped by the KEGG pathway of their KEGG reaction, so a group may be only a fragment of its pathway. Arrows are two-way because the pipeline did not curate directions.

1. ATP:D-glucose 6-phosphotransferase, EC 2.7.1.1, 2.7.1.2
   H(+) + beta-D-glucose 6-phosphate(2-) + ADP ⇌ ATP + D-glucopyranose  (intracellular)
   Genes: SAUSA300_1507
   KEGG R00299

2. 1D-myo-Inositol 3-phosphate phosphohydrolase, EC 3.1.3.25
   H2O + 1D-myo-inositol 3-phosphate(2-) ⇌ myo-inositol + phosphate  (intracellular)
   Genes: SAUSA300_1007 or SAUSA300_2260
   KEGG R01187

3. alpha-D-Glucose 1-phosphate 1,6-phosphomutase, EC 5.4.2.2, 5.4.2.5
   beta-D-glucose 6-phosphate(2-) ⇌ alpha-D-glucose 1-phosphate(2-)  (intracellular)
   Genes: SAUSA300_2433
   KEGG R08639

Subsystem: Streptomycin biosynthesis